One subsystem of Gut microbiome atlas model msp_0106, a genome-scale metabolic model of Clostridiales bacterium UBA7273 / Firmicutes bacterium CAG:240 (metagenomic species pangenome msp_0106): 29 reactions.
The model file names no subsystems; reactions are grouped by the subsystem or pathway that their identifiers have in BiGG, VMH, KEGG or MetaCyc, so a group may be only a fragment of its pathway.

1. serine O-acetyltransferase, EC 2.3.1.30
   Acetyl-CoA + L-Serine => CoA + O-Acetyl-L-serine  (cytosol)

2. O3-Acetyl-L-serine acetate-lyase (adding hydrogen sulfide), EC 2.5.1.47, 2.5.1.65, 4.2.99.8
   H2S + O-Acetyl-L-serine => Acetate + H+ + L-Cysteine  (cytosol)

3. O-Acetyl-L-homoserine succinate-lyase (adding cysteine), EC 2.5.1.49, 4.2.99.9
   L-Cysteine + O-Acetyl-L-homoserine <=> Acetate + Cystathionine  (cytosol)

4. L-Cysteine L-homocysteine-lyase (deaminating), EC 4.1.99.1, 4.4.1.1, 4.4.1.8
   H2O + L-Cysteine => NH3 + Pyruvate + H2S  (cytosol)

5. L-Cystine Lysteine-lyase (deaminating), EC 4.4.1.1, 4.4.1.8
   H2O + L-Cystine <=> NH3 + Pyruvate + Thiocysteine  (cytosol)

6. O-Succinyl-L-homoserine succinate-lyase (adding cysteine), EC 2.5.1.48, 4.2.99.9, 2.5.1.-
   H2S + O-Succinyl-L-homoserine => Succinate + H+ + Homocysteine  (cytosol)

7. S-Adenosyl-L-homocysteine hydrolase, EC 3.3.1.1
   Adenosine + Homocysteine => H2O + S-Adenosyl-homocysteine  (cytosol)

8. S-Adenosyl-L-homocysteine homocysteinylribohydrolase, EC 3.2.2.9
   H2O + S-Adenosyl-homocysteine <=> Adenine + S-Ribosylhomocysteine  (cytosol)

9. Methylthioadenosine methylthioribohydrolase, EC 3.2.2.16, 3.2.2.9
   H2O + 5-Methylthioadenosine <=> Adenine + 5-Methylthio-D-ribose  (cytosol)

10. 5'-Methylthioadenosine:orthophosphate, EC 2.4.2.28
   Phosphate + H+ + 5-Methylthioadenosine <=> Adenine + methylthioribose-1-phosphate  (cytosol)

11. 5-Methylthio-5-deoxy-D-ribose-1-phosphate ketol-isomerase, EC 5.3.1.23
   methylthioribose-1-phosphate <=> methylthioribulose-1-phosphate  (cytosol)

12. S-Methyl-5-thio-D-ribulose-1-phosphate hydro-lyase, EC 4.2.1.109
   methylthioribulose-1-phosphate => H2O + 2,3-diketo5-methylthio-1-phosphopentane  (cytosol)

13. 2,3-diketo-5-methylthiopentyl-1-phosphate enolase, EC 3.1.3.77
   2,3-diketo5-methylthio-1-phosphopentane <=> H+ + 2-Hydroxy-3-keto-5-methylthiopentenyl-1-phosphate  (cytosol)

14. 2-hydroxy-3-keto-5-methylthiopentenyl-1-phosphate phophatase, EC 3.1.3.77
   H2O + 2-Hydroxy-3-keto-5-methylthiopentenyl-1-phosphate => Phosphate + H+ + 1,2-dihydroxy-3-keto-5-methylthiopentene  (cytosol)

15. 1,2-dihydroxy-5-(methylthio)pent-1-en-3-one:oxygen oxidoreductase, EC 1.13.11.54
   O2 + 1,2-dihydroxy-3-keto-5-methylthiopentene => Formate + H+ + 4-methylthio 2-oxobutyrate  (cytosol)

16. 2-keto-4-methylthiobutyrate transamination, EC 2.6.1.5, 2.6.1.57
   L-Glutamate + 4-methylthio 2-oxobutyrate <=> 2-Oxoglutarate + L-Methionine  (cytosol)

17. L-Cysteine:2-oxoglutarate aminotransferase, EC 2.6.1.3, 2.6.1.1
   2-Oxoglutarate + L-Cysteine <=> L-Glutamate + Mercaptopyruvate  (cytosol)

18. L-Cysteate:2-oxoglutarate aminotransferase, EC 2.6.1.1
   2-Oxoglutarate + L-Cysteate <=> L-Glutamate + 3-Sulfopyruvate  (cytosol)

19. 3-Sulfino-L-alanine:2-oxoglutarate aminotransferase, EC 2.6.1.1
   L-Glutamate + 3-Sulfinopyruvate => 2-Oxoglutarate + 3-Sulfinoalanine  (cytosol)

20. (R)-2-hydroxyacid:NAD+ oxidoreductase, EC 1.1.1.272
   NADH + H+ + 3-Sulfopyruvate => NAD + (2R)-3-Sulfolactate  (cytosol)

21. 3-Mercaptolactate:NAD+ oxidoreductase, EC 1.1.1.27
   NADH + H+ + Mercaptopyruvate => NAD + 3-Mercaptolactate  (cytosol)

22. ATP:L-methione S-adenosyltransferase, EC 2.5.1.6
   H2O + ATP + L-Methionine <=> Phosphate + PPi + S-Adenosyl-L-methionine  (cytosol)

23. S-Adenosyl-L-methionine carboxy-lyase, EC 4.1.1.50
   S-Adenosyl-L-methionine + H+ => CO2 + S-Adenosylmethioninamine  (cytosol)

24. S-Adenosylmethioninamine:putrescine 3-aminopropyltransferase, EC 2.5.1.16
   Putrescine + S-Adenosylmethioninamine => H+ + 5-Methylthioadenosine + Spermidine  (cytosol)

25. S-Adenosylmethioninamine:putrescine 3-aminopropyltransferase, EC 2.5.1.16, 2.5.1.22
   Spermidine + S-Adenosylmethioninamine => H+ + 5-Methylthioadenosine + Spermine  (cytosol)

26. S-Adenosyl-L-methionine:DNA (cytosine-5-)-methyltransferase, EC 2.1.1.37
   S-Adenosyl-L-methionine + DNA cytosine => S-Adenosyl-homocysteine + H+ + DNA 5-methylcytosine  (cytosol)

27. 5-Methyltetrahydrofolate:L-homocysteine S-methyltransferase, EC 2.1.1.13, 2.1.1.14
   5-Methyltetrahydrofolate + Homocysteine => L-Methionine + Tetrahydrofolate  (cytosol)

28. L-Serine hydro-lyase (deaminating), EC 4.3.1.17
   L-Serine <=> H2O + Dehydroalanine  (cytosol)

29. O-Succinyl-L-homoserine succinate-lyase (adding cysteine), EC 2.5.1.48, 4.2.99.9
   H2O + O-Succinyl-L-homoserine => NH3 + Succinate + H+ + 2-Oxobutyrate  (cytosol)

Subsystem: Cysteine and methionine metabolism